# 2-Oxocarboxylic acid metabolism - Pseudomonas alkylphenolica
KEGG pathway palk01210
Organism: Pseudomonas alkylphenolica (Prokaryotes > Bacteria > other Gammaproteobacteria > Pseudomonas)
Projected from a reference pathway through KEGG orthologs, so not all of it need apply to this organism.
Class: Pathway map

[Valine/isoleucine biosynthesis, pyruvate => valine / 2-oxobutanoate => isoleucine (module M00019, complete in this genome)]
(1) Pyruvate => (S)-2-Acetolactate. (S)-2-Acetolactate + CO2 <=> 2 Pyruvate (R00226, EC 2.2.1.6). Catalysed by acetolactate synthase I/II/III large subunit: PSAKL28_07630, PSAKL28_10240, PSAKL28_39280; acetolactate synthase I/III small subunit: PSAKL28_07640.
(2) (S)-2-Acetolactate <=> 3-Hydroxy-3-methyl-2-oxobutanoic acid (R05071, EC 1.1.1.86). Catalysed by ketol-acid reductoisomerase: PSAKL28_07650.
(3) 3-Hydroxy-3-methyl-2-oxobutanoic acid => (R)-2,3-Dihydroxy-3-methylbutanoate. (R)-2,3-Dihydroxy-3-methylbutanoate + NADP+ <=> 3-Hydroxy-3-methyl-2-oxobutanoic acid + NADPH + H+ (R04440, EC 1.1.1.86). Catalysed by ketol-acid reductoisomerase: PSAKL28_07650.
* Alternative to steps 2-3: (S)-2-Acetolactate => (R)-2,3-Dihydroxy-3-methylbutanoate. (R)-2,3-Dihydroxy-3-methylbutanoate + NADP+ <=> (S)-2-Acetolactate + NADPH + H+ (R04439, EC 1.1.1.86). Catalysed by ketol-acid reductoisomerase: PSAKL28_07650.
(4) (R)-2,3-Dihydroxy-3-methylbutanoate => 3-Methyl-2-oxobutanoic acid. (R)-2,3-Dihydroxy-3-methylbutanoate <=> 3-Methyl-2-oxobutanoic acid + H2O (R04441, EC 4.2.1.9). Catalysed by dihydroxy-acid dehydratase: PSAKL28_50230.
(5) 3-Methyl-2-oxobutanoic acid <=> L-Valine. L-Valine + 2-Oxoglutarate <=> 3-Methyl-2-oxobutanoic acid + L-Glutamate (R01214, EC 2.6.1.42). Catalysed by branched-chain amino acid aminotransferase: PSAKL28_18060.
(6) New starting compound: 2-Oxobutanoate => (S)-2-Aceto-2-hydroxybutanoate. Pyruvate + 2-Oxobutanoate <=> (S)-2-Aceto-2-hydroxybutanoate + CO2 (R08648, EC 2.2.1.6). Catalysed by acetolactate synthase I/II/III large subunit: PSAKL28_07630, PSAKL28_10240, PSAKL28_39280; acetolactate synthase I/III small subunit: PSAKL28_07640.
(7) (S)-2-Aceto-2-hydroxybutanoate <=> (R)-3-Hydroxy-3-methyl-2-oxopentanoate (R05069, EC 1.1.1.86). Catalysed by ketol-acid reductoisomerase: PSAKL28_07650.
(8) (R)-3-Hydroxy-3-methyl-2-oxopentanoate => (R)-2,3-Dihydroxy-3-methylpentanoate. (R)-2,3-Dihydroxy-3-methylpentanoate + NADP+ <=> (R)-3-Hydroxy-3-methyl-2-oxopentanoate + NADPH + H+ (R05068, EC 1.1.1.86). Catalysed by ketol-acid reductoisomerase: PSAKL28_07650.
(9) (R)-2,3-Dihydroxy-3-methylpentanoate => (S)-3-Methyl-2-oxopentanoic acid. (R)-2,3-Dihydroxy-3-methylpentanoate <=> (S)-3-Methyl-2-oxopentanoic acid + H2O (R05070, EC 4.2.1.9). Catalysed by dihydroxy-acid dehydratase: PSAKL28_50230.
(10) (S)-3-Methyl-2-oxopentanoic acid <=> L-Isoleucine. L-Isoleucine + 2-Oxoglutarate <=> (S)-3-Methyl-2-oxopentanoic acid + L-Glutamate (R02199, EC 2.6.1.42). Catalysed by branched-chain amino acid aminotransferase: PSAKL28_18060.

[Citrate cycle, first carbon oxidation, oxaloacetate => 2-oxoglutarate (module M00010, complete in this genome)]
(1) Oxaloacetate + Acetyl-CoA => Citrate. Citrate + CoA <=> Acetyl-CoA + H2O + Oxaloacetate (R00351, EC 2.3.3.1, 2.3.3.5). Catalysed by citrate synthase: PSAKL28_36150; 2-methylcitrate synthase: PSAKL28_17840.
(2) Citrate => Isocitrate. Citrate <=> cis-Aconitate + H2O (R01325, EC 4.2.1.3). Catalysed by aconitate hydratase: PSAKL28_16110; aconitate hydratase 2 / 2-methylisocitrate dehydratase: PSAKL28_17880, PSAKL28_25850. Then: Isocitrate <=> cis-Aconitate + H2O (R01900, EC 4.2.1.3). Catalysed by aconitate hydratase: PSAKL28_16110; aconitate hydratase 2 / 2-methylisocitrate dehydratase: PSAKL28_17880, PSAKL28_25850. Alternatively: Citrate <=> Isocitrate (R01324, EC 4.2.1.3). Catalysed by aconitate hydratase: PSAKL28_16110; aconitate hydratase 2 / 2-methylisocitrate dehydratase: PSAKL28_17880, PSAKL28_25850.
(3) Isocitrate => 2-Oxoglutarate. Isocitrate + NADP+ <=> Oxalosuccinate + NADPH + H+ (R01899, EC 1.1.1.42). Catalysed by isocitrate dehydrogenase: PSAKL28_34340, PSAKL28_34350. Then: Oxalosuccinate <=> 2-Oxoglutarate + CO2 (R00268, EC 1.1.1.42). Catalysed by isocitrate dehydrogenase: PSAKL28_34340, PSAKL28_34350. Alternatively: Isocitrate + NADP+ <=> 2-Oxoglutarate + CO2 + NADPH + H+ (R00267, EC 1.1.1.42). Catalysed by isocitrate dehydrogenase: PSAKL28_34340, PSAKL28_34350.

[Ornithine biosynthesis, glutamate => ornithine (module M00028, complete in this genome)]
(1) L-Glutamate => N-Acetyl-L-glutamate. Acetyl-CoA + L-Glutamate <=> CoA + N-Acetyl-L-glutamate (R00259, EC 2.3.1.1). Catalysed by glutamate N-acetyltransferase / amino-acid N-acetyltransferase: PSAKL28_09350; amino-acid N-acetyltransferase: PSAKL28_50380.
(2) N-Acetyl-L-glutamate => N-Acetyl-L-glutamate 5-phosphate. ATP + N-Acetyl-L-glutamate <=> ADP + N-Acetyl-L-glutamate 5-phosphate (R02649, EC 2.7.2.8). Catalysed by acetylglutamate kinase: PSAKL28_51520.
(3) N-Acetyl-L-glutamate 5-phosphate => N-Acetyl-L-glutamate 5-semialdehyde. N-Acetyl-L-glutamate 5-semialdehyde + Orthophosphate + NADP+ <=> N-Acetyl-L-glutamate 5-phosphate + NADPH + H+ (R03443, EC 1.2.1.38). Catalysed by N-acetyl-gamma-glutamyl-phosphate reductase: PSAKL28_04720, PSAKL28_20660.
(4) N-Acetyl-L-glutamate 5-semialdehyde => N-Acetylornithine. N-Acetylornithine + 2-Oxoglutarate <=> N-Acetyl-L-glutamate 5-semialdehyde + L-Glutamate (R02283, EC 2.6.1.11). Catalysed by acetylornithine/N-succinyldiaminopimelate aminotransferase: PSAKL28_04070.
(5) N-Acetylornithine => L-Ornithine. N-Acetylornithine + H2O <=> Acetate + L-Ornithine (R00669, EC 3.5.1.16). Catalysed by acetylornithine deacetylase: PSAKL28_26520, PSAKL28_50390. Alternatively: N-Acetylornithine + L-Glutamate <=> L-Ornithine + N-Acetyl-L-glutamate (R02282, EC 2.3.1.35). Catalysed by glutamate N-acetyltransferase / amino-acid N-acetyltransferase: PSAKL28_09350.

[Leucine biosynthesis, 2-oxoisovalerate => 2-oxoisocaproate (module M00432, complete in this genome)]
(1) 3-Methyl-2-oxobutanoic acid + Acetyl-CoA => alpha-Isopropylmalate. alpha-Isopropylmalate + CoA <=> Acetyl-CoA + 3-Methyl-2-oxobutanoic acid + H2O (R01213, EC 2.3.3.13). Catalysed by 2-isopropylmalate synthase: PSAKL28_42220.
(2) alpha-Isopropylmalate => (2R,3S)-3-Isopropylmalate. alpha-Isopropylmalate <=> 2-Isopropylmaleate + H2O (R03968, EC 4.2.1.33). Catalysed by 3-isopropylmalate/(R)-2-methylmalate dehydratase large subunit: PSAKL28_15190; 3-isopropylmalate/(R)-2-methylmalate dehydratase small subunit: PSAKL28_15200. Then: (2R,3S)-3-Isopropylmalate <=> 2-Isopropylmaleate + H2O (R04001, EC 4.2.1.33). Catalysed by 3-isopropylmalate/(R)-2-methylmalate dehydratase large subunit: PSAKL28_15190; 3-isopropylmalate/(R)-2-methylmalate dehydratase small subunit: PSAKL28_15200.
(3) (2R,3S)-3-Isopropylmalate => 4-Methyl-2-oxopentanoate. (2R,3S)-3-Isopropylmalate + NAD+ <=> (2S)-2-Isopropyl-3-oxosuccinate + NADH + H+ (R04426, EC 1.1.1.85). Catalysed by 3-isopropylmalate dehydrogenase: PSAKL28_15210. Then: 4-Methyl-2-oxopentanoate + CO2 <=> (2S)-2-Isopropyl-3-oxosuccinate (R01652). Non-enzymatic.

[Ectoine biosynthesis, aspartate => ectoine (module M00033, partly present)]
(1) L-Aspartate => 4-Phospho-L-aspartate. ATP + L-Aspartate <=> ADP + 4-Phospho-L-aspartate (R00480, EC 2.7.2.4). Catalysed by aspartate kinase: PSAKL28_38130.
(2) 4-Phospho-L-aspartate => L-Aspartate 4-semialdehyde. L-Aspartate 4-semialdehyde + Orthophosphate + NADP+ <=> 4-Phospho-L-aspartate + NADPH + H+ (R02291, EC 1.2.1.11). Catalysed by aspartate-semialdehyde dehydrogenase: PSAKL28_15220.
(3) L-Aspartate 4-semialdehyde => L-2,4-Diaminobutanoate. L-Glutamate + L-Aspartate 4-semialdehyde <=> 2-Oxoglutarate + L-2,4-Diaminobutanoate (R06977, EC 2.6.1.76). Catalysed by diaminobutyrate-2-oxoglutarate transaminase: PSAKL28_36340.
(4) L-2,4-Diaminobutanoate => N(gamma)-Acetyldiaminobutyrate. Reaction R06978. No gene is listed for this step.
(5) N(gamma)-Acetyldiaminobutyrate => Ectoine. Reaction R06979. No gene is listed for this step.

[Isoleucine biosynthesis, pyruvate => 2-oxobutanoate (module M00535, partly present)]
(1) Pyruvate => (R)-2-Methylmalate. Reaction R07399. No gene is listed for this step.
(2) (R)-2-Methylmalate => 2-Methylmaleate. (R)-2-Methylmalate <=> 2-Methylmaleate + H2O (R03896, EC 4.2.1.35). Catalysed by 3-isopropylmalate/(R)-2-methylmalate dehydratase large subunit: PSAKL28_15190; 3-isopropylmalate/(R)-2-methylmalate dehydratase small subunit: PSAKL28_15200.
(3) 2-Methylmaleate => D-erythro-3-Methylmalate. 2-Methylmaleate + H2O <=> D-erythro-3-Methylmalate (R03898, EC 4.2.1.35). Catalysed by 3-isopropylmalate/(R)-2-methylmalate dehydratase large subunit: PSAKL28_15190; 3-isopropylmalate/(R)-2-methylmalate dehydratase small subunit: PSAKL28_15200.
(4) D-erythro-3-Methylmalate => 2-Oxobutanoate. 2-Oxobutanoate + CO2 + NADH + H+ <=> D-erythro-3-Methylmalate + NAD+ (R00994, EC 1.1.1.85). Catalysed by 3-isopropylmalate dehydrogenase: PSAKL28_15210.

[Further reactions]
* 2-Oxoglutarate <=> L-Glutamate. L-Alanine + 2-Oxoglutarate <=> Pyruvate + L-Glutamate (R00258, EC 2.6.1.2). Catalysed by alanine-synthesizing transaminase: PSAKL28_14600.
* Links 2-Oxoglutarate + L-Phenylalanine and L-Glutamate + Phenylpyruvate. L-Phenylalanine + 2-Oxoglutarate <=> Phenylpyruvate + L-Glutamate (R00694, EC 2.6.1.1). Catalysed by aspartate aminotransferase: PSAKL28_38330.
* Links 2-Oxoglutarate + L-Tyrosine and L-Glutamate + 3-(4-Hydroxyphenyl)pyruvate. L-Tyrosine + 2-Oxoglutarate <=> 3-(4-Hydroxyphenyl)pyruvate + L-Glutamate (R00734, EC 2.6.1.1). Catalysed by aspartate aminotransferase: PSAKL28_38330.
* 2-Oxoglutarate => Succinyl-CoA. 2-Oxoglutarate + CoA + NAD+ <=> Succinyl-CoA + CO2 + NADH + H+ (R08549, EC 1.2.1.105). Catalysed by 2-oxoglutarate dehydrogenase E1 component: PSAKL28_36100; dihydrolipoyl dehydrogenase: PSAKL28_36080, PSAKL28_37990, PSAKL28_52340; 2-oxoglutarate dehydrogenase E2 component (dihydrolipoamide succinyltransferase): PSAKL28_36090.
* 2-Oxoadipate => Glutaryl-CoA. 2-Oxoadipate + CoA + NAD+ <=> Glutaryl-CoA + CO2 + NADH + H+ (R01933, EC 1.2.1.-). Catalysed by dihydrolipoyl dehydrogenase: PSAKL28_36080, PSAKL28_37990, PSAKL28_52340; 2-oxoglutarate dehydrogenase E2 component (dihydrolipoamide succinyltransferase): PSAKL28_36090.
* Pyruvate => Acetyl-CoA. Pyruvate + CoA + NAD+ <=> Acetyl-CoA + CO2 + NADH + H+ (R00209, EC 1.2.1.104). Catalysed by pyruvate dehydrogenase E1 component: PSAKL28_03720, PSAKL28_08970; dihydrolipoyl dehydrogenase: PSAKL28_36080, PSAKL28_37990, PSAKL28_52340; pyruvate dehydrogenase E2 component (dihydrolipoyllysine-residue acetyltransferase): PSAKL28_03710.
* 3-Methyl-2-oxobutanoic acid => 2-Methylpropanoyl-CoA. 3-Methyl-2-oxobutanoic acid + CoA + NAD+ <=> 2-Methylpropanoyl-CoA + CO2 + NADH + H+ (R01210, EC 1.2.1.25). Catalysed by 2-oxoisovalerate dehydrogenase E1 component subunit alpha: PSAKL28_37960; 2-oxoisovalerate dehydrogenase E1 component subunit beta: PSAKL28_37970; dihydrolipoyl dehydrogenase: PSAKL28_36080, PSAKL28_37990, PSAKL28_52340; 2-oxoisovalerate dehydrogenase E2 component (dihydrolipoyl transacylase): PSAKL28_37980.
* 2-Oxobutanoate <=> (S)-2-Aminobutanoate. (S)-2-Aminobutanoate + 2-Oxoglutarate <=> 2-Oxobutanoate + L-Glutamate (R10991, EC 2.6.1.42). Catalysed by branched-chain amino acid aminotransferase: PSAKL28_18060.
* (S)-3-Methyl-2-oxopentanoic acid => (S)-2-Methylbutanoyl-CoA. (S)-3-Methyl-2-oxopentanoic acid + CoA + NAD+ <=> (S)-2-Methylbutanoyl-CoA + CO2 + NADH + H+ (R03171, EC 1.2.1.25). Catalysed by 2-oxoisovalerate dehydrogenase E1 component subunit alpha: PSAKL28_37960; 2-oxoisovalerate dehydrogenase E1 component subunit beta: PSAKL28_37970; dihydrolipoyl dehydrogenase: PSAKL28_36080, PSAKL28_37990, PSAKL28_52340; 2-oxoisovalerate dehydrogenase E2 component (dihydrolipoyl transacylase): PSAKL28_37980.
* Oxaloacetate <=> L-Aspartate. L-Aspartate + 2-Oxoglutarate <=> Oxaloacetate + L-Glutamate (R00355, EC 2.6.1.1). Catalysed by aspartate aminotransferase: PSAKL28_38330.
* alpha-Isopropylmalate => (2R,3S)-3-Isopropylmalate. (2R,3S)-3-Isopropylmalate <=> alpha-Isopropylmalate (R10170, EC 4.2.1.33). Catalysed by 3-isopropylmalate/(R)-2-methylmalate dehydratase large subunit: PSAKL28_15190; 3-isopropylmalate/(R)-2-methylmalate dehydratase small subunit: PSAKL28_15200.
* (2R,3S)-3-Isopropylmalate => 4-Methyl-2-oxopentanoate. (2R,3S)-3-Isopropylmalate + NAD+ <=> 4-Methyl-2-oxopentanoate + CO2 + NADH + H+ (R10052, EC 1.1.1.85). Catalysed by 3-isopropylmalate dehydrogenase: PSAKL28_15210.
* 4-Methyl-2-oxopentanoate <=> L-Leucine. L-Leucine + 2-Oxoglutarate <=> 4-Methyl-2-oxopentanoate + L-Glutamate (R01090, EC 2.6.1.42). Catalysed by branched-chain amino acid aminotransferase: PSAKL28_18060.
* 4-Methyl-2-oxopentanoate => 3-Methylbutanoyl-CoA. 4-Methyl-2-oxopentanoate + CoA + NAD+ <=> 3-Methylbutanoyl-CoA + CO2 + NADH + H+ (R01651, EC 1.2.1.25). Catalysed by 2-oxoisovalerate dehydrogenase E1 component subunit alpha: PSAKL28_37960; 2-oxoisovalerate dehydrogenase E1 component subunit beta: PSAKL28_37970; dihydrolipoyl dehydrogenase: PSAKL28_36080, PSAKL28_37990, PSAKL28_52340; 2-oxoisovalerate dehydrogenase E2 component (dihydrolipoyl transacylase): PSAKL28_37980.
* 2-(2'-Methylthio)ethylmalic acid <=> 3-(2'-Methylthio)ethylmalic acid (R08620, EC 4.2.1.170). Catalysed by 3-isopropylmalate/(R)-2-methylmalate dehydratase large subunit: PSAKL28_15190.
* Links 2-Oxo-5-methylthiopentanoic acid and Homomethionine. 2-Oxo-5-methylthiopentanoic acid + L-Amino acid <=> Homomethionine + 2-Oxo acid (R08622, EC 2.6.1.-). Catalysed by branched-chain amino acid aminotransferase: PSAKL28_18060.
* 2-(3'-Methylthio)propylmalic acid <=> 3-(3'-Methylthio)propylmalic acid (R08624, EC 4.2.1.170). Catalysed by 3-isopropylmalate/(R)-2-methylmalate dehydratase large subunit: PSAKL28_15190.
* Links 2-Oxo-6-methylthiohexanoic acid and Dihomomethionine. 2-Oxo-6-methylthiohexanoic acid + L-Amino acid <=> Dihomomethionine + 2-Oxo acid (R08626, EC 2.6.1.-). Catalysed by branched-chain amino acid aminotransferase: PSAKL28_18060.
* 2-(4'-Methylthio)butylmalic acid <=> 3-(4'-Methylthio)butylmalic acid (R08628, EC 4.2.1.170). Catalysed by 3-isopropylmalate/(R)-2-methylmalate dehydratase large subunit: PSAKL28_15190.
* 2-(5'-Methylthio)pentylmalic acid <=> 3-(5'-Methylthio)pentylmalic acid (R08634, EC 4.2.1.170). Catalysed by 3-isopropylmalate/(R)-2-methylmalate dehydratase large subunit: PSAKL28_15190.
* 2-(6'-Methylthio)hexylmalic acid <=> 3-(6'-Methylthio)hexylmalic acid (R08641, EC 4.2.1.170). Catalysed by 3-isopropylmalate/(R)-2-methylmalate dehydratase large subunit: PSAKL28_15190.
* 2-(7'-Methylthio)heptylmalic acid <=> 3-(7'-Methylthio)heptylmalic acid (R08645, EC 4.2.1.170). Catalysed by 3-isopropylmalate/(R)-2-methylmalate dehydratase large subunit: PSAKL28_15190.

[Modules complete in this genome]
* Valine/isoleucine biosynthesis, pyruvate => valine / 2-oxobutanoate => isoleucine (M00019)
* Ornithine biosynthesis, glutamate => ornithine (M00028)
* Citrate cycle, first carbon oxidation, oxaloacetate => 2-oxoglutarate (M00010)
* Citrate cycle, second carbon oxidation, 2-oxoglutarate => oxaloacetate (M00011)
* Leucine biosynthesis, 2-oxoisovalerate => 2-oxoisocaproate (M00432)
* Pyruvate oxidation, pyruvate => acetyl-CoA (M00307)
